Transport in Achromobacter xylosoxidans
Subsystem of Achromobacter xylosoxidans GCA_001276025.1 (cristalzucsd/Achromobacter_xylosoxidans), a genome-scale metabolic model of Achromobacter xylosoxidans. It holds 40 reactions and 3 genes.
The model file names no subsystems; reactions are grouped by the subsystem or pathway that their identifiers have in BiGG, VMH, KEGG or MetaCyc, so a group may be only a fragment of its pathway.

1. DsbA protein reoxidation reaction (aerobic)
   Periplasmic protein disulfide isomerase I (reduced) [periplasm] + Ubiquinone-8 [cytoplasm] -> Ubiquinol-8 [cytoplasm] + Periplasmic protein disulfide isomerase I (oxidized) [periplasm]
   Genes: G_KOQ25372__46__1 [KOQ25372.1] and G_KOQ34740__46__1 [KOQ34740.1]

2. gg4abut transport via diffusion
   Gamma-glutamyl-gamma aminobutyric acid [extracellular] <-> Gamma-glutamyl-gamma aminobutyric acid [periplasm]

3. gg4abut transport via diffusion
   Gamma-glutamyl-gamma aminobutyric acid [periplasm] <-> Gamma-glutamyl-gamma aminobutyric acid [cytoplasm]

4. acglu transport via diffusion
   N-Acetyl-L-glutamate [extracellular] <-> N-Acetyl-L-glutamate [periplasm]

5. acglu transport via diffusion
   N-Acetyl-L-glutamate [periplasm] <-> N-Acetyl-L-glutamate [cytoplasm]

6. Ammonia monooxygenase
   2 H+ [cytoplasm] + Ammonium [periplasm] + Ubiquinol-8 [cytoplasm] + O2 [periplasm] -> H2O [periplasm] + 3 H+ [periplasm] + Ubiquinone-8 [cytoplasm] + Hydroxylamine [periplasm]
   Genes: G_KOQ33832__46__1 [KOQ33832.1]

7. Hydroxylamine transport via diffusion
   Hydroxylamine [periplasm] -> Hydroxylamine [cytoplasm]

8. glu__D transport via diffusion
   D-Glutamate [extracellular] <-> D-Glutamate [periplasm]

9. glu__D transport via diffusion
   D-Glutamate [periplasm] <-> D-Glutamate [cytoplasm]

10. Hydroxylamine transport via diffusion
   Hydroxylamine [extracellular] -> Hydroxylamine [periplasm]

11. Dipeptide transport via ABC system gly asp
   ATP [cytoplasm] + H2O [cytoplasm] + Gly asp L [extracellular] -> H+ [cytoplasm] + ADP [cytoplasm] + Phosphate [cytoplasm] + Gly asp L [periplasm]

12. Dipeptide transport via diffusion
   Gly asp L [periplasm] -> Gly asp L [cytoplasm]

13. Dipeptide transport via ABC system gly glu
   ATP [cytoplasm] + H2O [cytoplasm] + Gly glu L [extracellular] -> H+ [cytoplasm] + ADP [cytoplasm] + Phosphate [cytoplasm] + Gly glu L [periplasm]

14. Dipeptide transport via diffusion
   Gly glu L [periplasm] -> Gly glu L [cytoplasm]

15. Dipeptide transport via ABC system ala gly
   ATP [cytoplasm] + H2O [cytoplasm] + L alanylglycine [extracellular] -> H+ [cytoplasm] + ADP [cytoplasm] + Phosphate [cytoplasm] + L alanylglycine [periplasm]

16. L_alagly transport via diffusion
   L alanylglycine [periplasm] -> L alanylglycine [cytoplasm]

17. Dipeptide transport via ABC system gly pro L
   ATP [cytoplasm] + H2O [cytoplasm] + Gly pro L [extracellular] -> H+ [cytoplasm] + ADP [cytoplasm] + Phosphate [cytoplasm] + Gly pro L [periplasm]

18. gly_pro__L transport via diffusion
   Gly pro L [periplasm] -> Gly pro L [cytoplasm]

19. Dipeptide transport via ABC system ala asp
   ATP [cytoplasm] + H2O [cytoplasm] + Ala L asp L [extracellular] -> H+ [cytoplasm] + ADP [cytoplasm] + Phosphate [cytoplasm] + Ala L asp L [periplasm]

20. ala_L_asp__L transport via diffusion
   Ala L asp L [periplasm] -> Ala L asp L [cytoplasm]

21. Dipeptide transport via ABC system ala gln
   ATP [cytoplasm] + H2O [cytoplasm] + Ala Gln [extracellular] -> H+ [cytoplasm] + ADP [cytoplasm] + Phosphate [cytoplasm] + Ala Gln [periplasm]

22. ala_L_gln__L transport via diffusion
   Ala Gln [periplasm] -> Ala Gln [cytoplasm]

23. Dipeptide transport via ABC system ala glu
   ATP [cytoplasm] + H2O [cytoplasm] + Ala L glu L [extracellular] -> H+ [cytoplasm] + ADP [cytoplasm] + Phosphate [cytoplasm] + Ala L glu L [periplasm]

24. ala_L_glu__L transport via diffusion
   Ala L glu L [periplasm] -> Ala L glu L [cytoplasm]

25. Dipeptide transport via ABC system ala his
   ATP [cytoplasm] + H2O [cytoplasm] + Ala His [extracellular] -> H+ [cytoplasm] + ADP [cytoplasm] + Phosphate [cytoplasm] + Ala His [periplasm]

26. ala_L_his__L transport via diffusion
   Ala His [periplasm] -> Ala His [cytoplasm]

27. Dipeptide transport via ABC system ala leu
   ATP [cytoplasm] + H2O [cytoplasm] + Ala Leu [extracellular] -> H+ [cytoplasm] + ADP [cytoplasm] + Phosphate [cytoplasm] + Ala Leu [periplasm]

28. ala_L_leu__L transport via diffusion
   Ala Leu [periplasm] -> Ala Leu [cytoplasm]

29. Dipeptide transport via ABC system ala thr
   ATP [cytoplasm] + H2O [cytoplasm] + Ala L Thr L [extracellular] -> H+ [cytoplasm] + ADP [cytoplasm] + Phosphate [cytoplasm] + Ala L Thr L [periplasm]

30. ala_L_Thr__L transport via diffusion
   Ala L Thr L [periplasm] -> Ala L Thr L [cytoplasm]

31. Dipeptide transport via ABC system gly asn
   ATP [cytoplasm] + H2O [cytoplasm] + Gly asn L [extracellular] -> H+ [cytoplasm] + ADP [cytoplasm] + Phosphate [cytoplasm] + Gly asn L [periplasm]

32. gly_asn__L transport via diffusion
   Gly asn L [periplasm] -> Gly asn L [cytoplasm]

33. Dipeptide transport via ABC system gly gln
   ATP [cytoplasm] + H2O [cytoplasm] + Gly Gln [extracellular] -> H+ [cytoplasm] + ADP [cytoplasm] + Phosphate [cytoplasm] + Gly Gln [periplasm]

34. gly_gln__L transport via diffusion
   Gly Gln [periplasm] -> Gly Gln [cytoplasm]

35. Dipeptide transport via ABC system gly met
   ATP [cytoplasm] + H2O [cytoplasm] + Gly Met [extracellular] -> H+ [cytoplasm] + ADP [cytoplasm] + Phosphate [cytoplasm] + Gly Met [periplasm]

36. gly_met__L transport via diffusion
   Gly Met [periplasm] -> Gly Met [cytoplasm]

37. Dipeptide transport via ABC system met ala
   ATP [cytoplasm] + H2O [cytoplasm] + Met L ala L [extracellular] -> H+ [cytoplasm] + ADP [cytoplasm] + Phosphate [cytoplasm] + Met L ala L [periplasm]

38. met_L_ala__L transport via diffusion
   Met L ala L [periplasm] -> Met L ala L [cytoplasm]

39. Cytochrome bc1 complex III
   2 H+ [cytoplasm] + Ubiquinol-8 [cytoplasm] + 2 oxidized cytochrome c [periplasm] -> 4 H+ [periplasm] + Ubiquinone-8 [cytoplasm] + 2 reduced cytochrome c [periplasm]

40. Cytochrome c oxidase terminal oxidase
   4 H+ [cytoplasm] + 0.5 O2 [cytoplasm] + 2 reduced cytochrome c [periplasm] -> 2 H+ [periplasm] + H2O [cytoplasm] + 2 oxidized cytochrome c [periplasm]